Glycerophospholipid metabolism - Clostridium botulinum A3 Loch Maree
KEGG pathway cbl00564
Organism: Clostridium botulinum A3 Loch Maree (Prokaryotes > Bacteria > Clostridia > Clostridium)
The steps and any description are KEGG's general ones. This genome's genes are matched to them by orthology.
Class: Metabolism > Lipid metabolism

[Phosphatidylethanolamine (PE) biosynthesis, PA => PS => PE (module M00093, complete in this genome)]
1. Phosphatidate => CDP-diacylglycerol. CTP + Phosphatidate <=> Diphosphate + CDP-diacylglycerol (R01799, EC 2.7.7.41). Catalysed by phosphatidate cytidylyltransferase: cdsA (CLK_1806).
2. CDP-diacylglycerol => Phosphatidylserine. CDP-diacylglycerol + L-Serine <=> CMP + Phosphatidylserine (R01800, EC 2.7.8.8). Catalysed by CDP-diacylglycerol---serine O-phosphatidyltransferase: pssA (CLK_3377).
3. Phosphatidylserine => Phosphatidylethanolamine. Phosphatidylserine <=> Phosphatidylethanolamine + CO2 (R02055, EC 4.1.1.65). Catalysed by phosphatidylserine decarboxylase: psd (CLK_3158).

[Further reactions]
  1,2-Diacyl-sn-glycerol => Phosphatidate. ATP + 1,2-Diacyl-sn-glycerol <=> ADP + Phosphatidate (R02240, EC 2.7.1.107). Catalysed by diacylglycerol kinase (ATP): CLK_2332.
  Phosphatidylcholine => Choline phosphate + 1,2-Diacyl-sn-glycerol. Phosphatidylcholine + H2O <=> 1,2-Diacyl-sn-glycerol + Choline phosphate (R01312, EC 3.1.4.3). Catalysed by phospholipase C: CLK_2020.
  sn-Glycero-3-phosphocholine => sn-Glycerol 3-phosphate + Choline. sn-Glycero-3-phosphocholine + H2O <=> Choline + sn-Glycerol 3-phosphate (R01030, EC 3.1.4.46). Catalysed by glycerophosphoryl diester phosphodiesterase: CLK_0629, CLK_2314, CLK_2609.
  sn-Glycerol 3-phosphate <=> Glycerone phosphate. sn-Glycerol 3-phosphate + NAD+ <=> Glycerone phosphate + NADH + H+ (R00842, EC 1.1.1.94). Catalysed by glycerol-3-phosphate dehydrogenase (NAD(P)+): CLK_1902.
  1-Acyl-sn-glycerol 3-phosphate => Phosphatidate. Phosphatidate + CoA <=> 1-Acyl-sn-glycerol 3-phosphate + Acyl-CoA (R02241, EC 2.3.1.51). Catalysed by 1-acyl-sn-glycerol-3-phosphate acyltransferase: plsD (CLK_3387), CLK_3618.
  sn-Glycerol 3-phosphate <=> Glycerone phosphate. sn-Glycerol 3-phosphate + NADP+ <=> Glycerone phosphate + NADPH + H+ (R00844, EC 1.1.1.94). Catalysed by glycerol-3-phosphate dehydrogenase (NAD(P)+): CLK_1902.
  sn-Glycerol 3-phosphate <=> Glycerone phosphate. sn-Glycerol 3-phosphate + FAD <=> Glycerone phosphate + FADH2 (R00848, EC 1.1.5.3). Catalysed by glycerol-3-phosphate dehydrogenase: CLK_0513, CLK_1685.
  Phosphatidylethanolamine => Ethanolamine phosphate + 1,2-Diacyl-sn-glycerol. Phosphatidylethanolamine + H2O <=> 1,2-Diacyl-sn-glycerol + Ethanolamine phosphate (R02052, EC 3.1.4.3). Catalysed by phospholipase C: CLK_2020.
  sn-Glycero-3-phosphoethanolamine => Ethanolamine + sn-Glycerol 3-phosphate. sn-Glycero-3-phosphoethanolamine + H2O <=> Ethanolamine + sn-Glycerol 3-phosphate (R01470, EC 3.1.4.46). Catalysed by glycerophosphoryl diester phosphodiesterase: CLK_0629, CLK_2314, CLK_2609.
  CDP-diacylglycerol => Phosphatidylglycerophosphate. CDP-diacylglycerol + sn-Glycerol 3-phosphate <=> CMP + Phosphatidylglycerophosphate (R01801, EC 2.7.8.5). Catalysed by CDP-diacylglycerol---glycerol-3-phosphate 3-phosphatidyltransferase: CLK_0464, pgsA (CLK_1781).
  Phosphatidylglycerol => 1,2-Diacyl-sn-glycerol + 1,2-Diacyl-sn-glycerol. Phosphatidylglycerol + H2O <=> 1,2-Diacyl-sn-glycerol + sn-Glycerol 3-phosphate (R02027, EC 3.1.4.3). Catalysed by phospholipase C: CLK_2020.
  Phosphatidylglycerol => Cardiolipin. 2 Phosphatidylglycerol <=> Cardiolipin + Glycerol (R07390, EC 2.7.8.-). Catalysed by cardiolipin synthase A/B: cls (CLK_2061).

[Modules complete in this genome]
  Phosphatidylethanolamine (PE) biosynthesis, PA => PS => PE (M00093)
